Galactose metabolism in an organism or community that the file does not name
Subsystem of SRR9206170.asm1 (Gibbons-Lab/2021_microbiome_course_data), a genome-scale metabolic model of an organism or community that the file does not name. It holds 5 reactions and 3 genes.
The model file names no subsystems; reactions are grouped by the subsystem or pathway that their identifiers have in BiGG, VMH, KEGG or MetaCyc, so a group may be only a fragment of its pathway.

- D-Galactose 6-phosphate <=> D-Tagatose 6-phosphate in the cytosol. Galactose-6-phosphate isomerase, no gene assigned. MetaNetX MNXR99928.
- CTP + D-Tagatose 6-phosphate => CDP + H+ + D-Tagatose 1,6-biphosphate in the cytosol. CT6PT, encoded by k141_20_15.
- D-Tagatose 6-phosphate + UTP => H+ + D-Tagatose 1,6-biphosphate + UDP in the cytosol. UT6PT, encoded by k141_20_15.
- Beta D-Galactose => D-Galactose in the cytosol. Aldose 1-epimerase (galactose) (EC 5.1.3.3), encoded by k141_786_2. Rhea 28675, 28676; MetaNetX MNXR99987.
- H2O + Raffinose => D-Galactose + Sucrose in the cytosol. Raffinose galactohydrolase (EC 3.2.1.22), encoded by k141_737_20. KEGG R01103, R06070; MetaNetX MNXR103419.

Genes: k141_20_15, k141_786_2, k141_737_20